Leucine Biosynthesis (SMP0394737)

Organism: Campylobacter hyointestinalis subsp. hyointestinalis LMG 9260
Category: Metabolite Pathway / Metabolic
Propagated by homology from SMP0000831

Summary:
Leucine biosynthesis involves a five-step conversion process starting with the valine precursor 2-keto-isovalerate interacting with acetyl-CoA and water through a 2-isopropylmalate synthase resulting in Coenzyme A, hydrogen Ion and 2-isopropylmalic acid. The latter compound reacts with isopropylmalate isomerase which dehydrates the compound resulting in a Isopropylmaleate. This compound reacts with water through a isopropylmalate isomerase resulting in 3-isopropylmalate. This compound interacts with a NAD-driven D-malate / 3-isopropylmalate dehydrogenase results in 2-isopropyl-3-oxosuccinate. This compound interacts spontaneously with hydrogen resulting in the release of carbon dioxide and ketoleucine. Ketoleucine interacts in a reversible reaction with L-glutamic acid through a branched-chain amino-acid aminotransferase resulting in Oxoglutaric acid and L-leucine. L-leucine can then be exported outside the cytoplasm through a transporter: L-amino acid efflux transporter. In the final step, ketoleucine can be catalyzed to form L-leucine by branched-chain amino-acid aminotransferase (IlvE) and tyrosine aminotransferase (TryB). L-Glutamic acid can also be transformed into oxoglutaric acid by these two enzymes. Tyrosine aminotransferase can be suppressed by lecuine, and inhibited by 2-keto-isovarlerate and its end product, tyrosine. 2-ketoisocaproate can not be introduced if 2-keto-isovarlerate inhibit TyrB and IlvE is absent.